Lactobacillus paralimentarius DSM 13238 = JCM 10415 (Tjmoutinho/Lactobacillus): Pentose phosphate pathway
Organism: Companilactobacillus paralimentarius DSM 13238 = JCM 10415
13 reactions and 16 genes.
The model file names no subsystems; reactions are grouped by the subsystem or pathway that their identifiers have in BiGG, VMH, KEGG or MetaCyc, so a group may be only a fragment of its pathway.

1. ATP:D-ribose 5-phosphotransferase (rxn00772_c), EC 2.7.1.15
   ATP + D-Ribose <-> ADP + H+ + ribose-5-phosphate  (cytosol)
   Genes: 1122151_._3_._peg_._676 or 1122151_._3_._peg_._719

2. ATP:D-ribose-5-phosphate diphosphotransferase (rxn00770_c), EC 2.7.6.1
   ATP + ribose-5-phosphate <-> AMP + H+ + PRPP  (cytosol)
   Genes: 1122151_._3_._peg_._24

3. Sedoheptulose-7-phosphate:D-glyceraldehyde-3-phosphate glycolaldehyde transferase (rxn01200_c), EC 2.2.1.1
   Glyceraldehyde3-phosphate + Sedoheptulose7-phosphate <-> ribose-5-phosphate + D-Xylulose5-phosphate  (cytosol)
   Genes: 1122151_._3_._peg_._1685 or 1122151_._3_._peg_._1684

4. D-Ribose 1,5-phosphomutase (rxn00778_c), EC 5.4.2.2, 5.4.2.7
   Ribose 1-phosphate <-> ribose-5-phosphate  (cytosol)
   Genes: 1122151_._3_._peg_._1593

5. D-Ribulose-5-phosphate 3-epimerase (rxn01116_c), EC 5.1.3.1
   D-Ribulose5-phosphate <-> D-Xylulose5-phosphate  (cytosol)
   Genes: 1122151_._3_._peg_._1409

6. D-Xylulose 5-phosphate D-glyceraldehyde-3-phosphate-lyase (adding phosphate; acetyl-phosphate-forming) (rxn01187_c), EC 4.1.2.22, 4.1.2.9
   Phosphate + D-Xylulose5-phosphate -> H2O + Glyceraldehyde3-phosphate + Acetylphosphate  (cytosol)
   Genes: 1122151_._3_._peg_._1334

7. 2-dehydro-3-deoxy-D-gluconate-6-phosphate D-glyceraldehyde-3-phosphate-lyase (rxn03884_c), EC 4.1.2.-, 4.1.2.14
   2-Keto-3-deoxy-6-phosphogluconate <-> Pyruvate + Glyceraldehyde3-phosphate  (cytosol)
   Genes: 1122151_._3_._peg_._641 and 1122151_._3_._peg_._641

8. ATP:2-dehydro-3-deoxy-D-gluconate 6-phosphotransferase (rxn01123_c), EC 2.7.1.178, 2.7.1.45
   ATP + 2-keto-3-deoxygluconate <-> ADP + H+ + 2-Keto-3-deoxy-6-phosphogluconate  (cytosol)
   Genes: 1122151_._3_._peg_._1491

9. Deoxyribokinase (rxn01987_c), EC 2.7.1.15
   ADP + H+ + deoxyribose-5-phosphate <-> ATP + Thyminose  (cytosol)
   Genes: 1122151_._3_._peg_._676 or 1122151_._3_._peg_._719

10. ATP:D-Gluconate 6-phosphotransferase (rxn01275_c), EC 2.7.1.12
   ATP + GLCN <-> ADP + H+ + 6-Phospho-D-gluconate  (cytosol)
   Genes: (1122151_._3_._peg_._1026 or 1122151_._3_._peg_._1027) or (1122151_._3_._peg_._1026 or 1122151_._3_._peg_._1027)

11. 6-Phospho-D-gluconate:NADP+ 2-oxidoreductase (decarboxylating) (rxn01115_c), EC 1.1.1.351, 1.1.1.44
   NADP + 6-Phospho-D-gluconate -> NADPH + CO2 + D-Ribulose5-phosphate  (cytosol)
   Genes: 1122151_._3_._peg_._1837 or 1122151_._3_._peg_._194

12. beta-D-Glucose-6-phosphate:NADP+ 1-oxoreductase (rxn01975_c), EC 1.1.1.49
   NADP + beta-D-Glucose 6-phosphate <-> NADPH + H+ + 6-phospho-D-glucono-1-5-lactone  (cytosol)
   Genes: 1122151_._3_._peg_._369

13. 6-Phospho-D-glucono-1,5-lactone lactonohydrolase (rxn01476_c), EC 3.1.1.31
   H2O + 6-phospho-D-glucono-1-5-lactone -> H+ + 6-Phospho-D-gluconate  (cytosol)
   Genes: 1122151_._3_._peg_._333

Genes: 1122151_._3_._peg_._641, 1122151_._3_._peg_._676, 1122151_._3_._peg_._719, 1122151_._3_._peg_._1491, 1122151_._3_._peg_._1409, 1122151_._3_._peg_._333, 1122151_._3_._peg_._24, 1122151_._3_._peg_._1837, 1122151_._3_._peg_._194, 1122151_._3_._peg_._1334, 1122151_._3_._peg_._1685, 1122151_._3_._peg_._1684, 1122151_._3_._peg_._1026, 1122151_._3_._peg_._1027, 1122151_._3_._peg_._369, 1122151_._3_._peg_._1593